# Inositol phosphate metabolism - Enterobacter hormaechei subsp. xiangfangensis 34399
KEGG pathway eclx00562
Organism: Enterobacter hormaechei subsp. xiangfangensis 34399 (Prokaryotes > Bacteria > Enterobacteria > Enterobacter)
Genes are placed on KEGG's reference pathway by orthology. The organism may not use every step.
Class: Metabolism > Carbohydrate metabolism

Reactions:
* 1D-myo-Inositol 3-phosphate => myo-Inositol. 1D-myo-Inositol 3-phosphate + H2O <=> myo-Inositol + Orthophosphate (R01187, EC 3.1.3.25). Catalysed by myo-inositol-1(or 4)-monophosphatase: LI66_16300.
* Inositol 1-phosphate => myo-Inositol. Inositol 1-phosphate + H2O <=> myo-Inositol + Orthophosphate (R01185, EC 3.1.3.25). Catalysed by myo-inositol-1(or 4)-monophosphatase: LI66_16300.
* Glycerone phosphate => D-Glyceraldehyde 3-phosphate. D-Glyceraldehyde 3-phosphate <=> Glycerone phosphate (R01015, EC 5.3.1.1). Catalysed by triosephosphate isomerase (TIM): LI66_22290.
* myo-Inositol 4-phosphate => myo-Inositol. myo-Inositol 4-phosphate + H2O <=> myo-Inositol + Orthophosphate (R01186, EC 3.1.3.25). Catalysed by myo-inositol-1(or 4)-monophosphatase: LI66_16300.
